One subsystem of Lahtvee2016 - Automatically generated model for S. cerevisiae - temp38_2 (BioModels MODEL1511100029), a genome-scale metabolic model of Saccharomyces cerevisiae: 260 reactions.

1. Growth
   biomass [cytosol] -> biomass [extracellular]

Boundary reactions, boundary, leaves the system: 2-methylbutyl acetate; 2-methylbutyraldehyde; 4,4-dimethylzymosterol; acetaldehyde; acetate; adenosine; adenine; 2-oxoglutarate; 5-aminolevulinate; L-alanine; 8-amino-7-oxononanoate; D-arabinose; L-arginine; L-asparagine; L-aspartate; allantoin; allantoate; biomass; biotin; decanoic acid; lauric acid; myristic acid; tetradecanoyl-9-ene acid; palmitic acid; hexadecanoyl-9-ene acid; stearic acid; octadecanoyl-9-ene acid; C24 acid; C26 acid; carnitinium; choline; citrate; CO2; L-cysteine; cytidine; cytosine; 7,8-diaminononanoate; deoxyadenosine; deoxycytidine; deoxyguanosine; deoxyinosine; dipeptide; dTTP; thymidine; deoxyuridine; episterol; ergosta-5,7,22,24(28)-tetraen-3beta-ol; ergosterol; ethanolamine; ethanol; fecosterol; formate; D-fructose; beta-D-fucose; fumarate; D-glucosamine 6-phosphate; gamma-aminobutyrate; D-galactose; glycolaldehyde; glucosamine; alpha-D-glucose; L-glutamine; L-glucitol; L-glutamate; glycerol; glycine; guanine; glycerophosphatidylcholine; glycerophosphatidyl-D-myo-inositol; guanosine; H(+); L-histidine; hypoxanthine; L-isoleucine; inosine; potassium; (R)-lactate; lanosterol; L-leucine; L-lysine; malate; alpha-D-mannose; melibiose; L-methionine; myo-inositol; maltose; S-methyl-L-methionine; D-mannitol; N-acetyl-D-glucosamine; sodium; NH3; nicotinamide mononucleotide; O2; oxidized glutathione; oligopeptide; L-ornithine; adenosine 3',5'-bisphosphate; peptide; L-phenylalanine; phosphate; (R)-pantothenate; L-proline; putrescine; pyruvate; riboflavin; D-ribose; D-rhamnose; S-adenosyl-L-methionine; L-serine; sulfate; spermidine; spermine; succinate; sucrose; thiamin; L-threonine; thymine; alpha,alpha-trehalose; L-tryptophan; L-tyrosine; uracil; urea; uridine; L-valine; pyridoxine; xanthine; xanthosine; D-xylose; zymosterol; D-serine.

Boundary reactions, extracellular, leaves the system: 2-methylbutyl acetate; 4,4-dimethylzymosterol; acetaldehyde; acetate; adenosine; adenine; 2-oxoglutarate; 5-aminolevulinate; L-alanine; 8-amino-7-oxononanoate; D-arabinose; L-arginine; L-asparagine; L-aspartate; allantoin; allantoate; biomass; biotin; decanoic acid; lauric acid; myristic acid; tetradecanoyl-9-ene acid; palmitic acid; hexadecanoyl-9-ene acid; stearic acid; octadecanoyl-9-ene acid; C24 acid; C26 acid; carnitinium; choline; citrate; CO2; L-cysteine; cytidine; cytosine; 7,8-diaminononanoate; deoxyadenosine; deoxycytidine; deoxyguanosine; deoxyinosine; dipeptide; dTTP; thymidine; deoxyuridine; episterol; ergosta-5,7,22,24(28)-tetraen-3beta-ol; ergosterol; ethanol; fecosterol; formate; D-fructose; beta-D-fucose; fumarate; D-glucosamine 6-phosphate; gamma-aminobutyrate; D-galactose; glycolaldehyde; glucosamine; alpha-D-glucose; L-glutamine; L-glucitol; L-glutamate; glycerol; glycine; guanine; glycerophosphatidylcholine; glycerophosphatidyl-D-myo-inositol; guanosine; H(+); L-histidine; hypoxanthine; L-isoleucine; inosine; potassium; (R)-lactate; lanosterol; L-leucine; L-lysine; malate; alpha-D-mannose; melibiose; L-methionine; myo-inositol; maltose; S-methyl-L-methionine; D-mannitol; N-acetyl-D-glucosamine; sodium; NH3; nicotinamide mononucleotide; O2; oxidized glutathione; oligopeptide; L-ornithine; adenosine 3',5'-bisphosphate; peptide; L-phenylalanine; phosphate; (R)-pantothenate; L-proline; putrescine; pyruvate; riboflavin; D-ribose; D-rhamnose; S-adenosyl-L-methionine; L-serine; sulfate; spermidine; spermine; succinate; sucrose; thiamin; L-threonine; thymine; alpha,alpha-trehalose; L-tryptophan; L-tyrosine; uracil; urea; uridine; L-valine; pyridoxine; xanthine; xanthosine; D-xylose; zymosterol; D-serine; H2O.

Subsystem: Xchange reactions